Rice_OSI1136 (LucianaMartins26/DielModels): genome-scale metabolic model of an organism or community that the file does not name
File Rice_OSI1136.sbml in the GitHub repository LucianaMartins26/DielModels.

The model has 1136 reactions, 1380 metabolites and 0 genes. Metabolites by compartment: defaultCompartment 1380.

Subsystems (reactions, genes):
- Reactions with no subsystem: 1136, 0